One subsystem of B_thetaiotaomicron_VPI5482 (cumbof/muODE), a genome-scale metabolic model of an organism or community that the file does not name: 3 reactions and 1 gene.

reaction | equation | compartment | EC | gene rule | PMID
propanoyl-CoA:formate C-propanoyltransferase | CoA + 2-Oxobutyrate => Formate + Propionyl-CoA | cytosol | 2.3.1.54 | NC_004663_1_4859 | -
Acetyl-CoA:formate C-acetyltransferase | Pyruvate + CoA => Acetyl-CoA + Formate | cytosol | 2.3.1.54 | NC_004663_1_4859 | -
pyruvate ferredoxin oxidoreductase | CO2 + H+ + Acetyl-CoA + 2 Reducedferredoxin <=> Pyruvate + CoA + 2 Oxidizedferredoxin | cytosol | 1.2.7.1 | - | -

Subsystem: reductive monocarboxylic acid cycle